1358410.3 (emmamglass/PATHGENN): Folate biosynthesis
Organism: Campylobacter coli 15-537360
17 reactions and 17 genes.
The model file names no subsystems; reactions are grouped by the subsystem or pathway that their identifiers have in BiGG, VMH, KEGG or MetaCyc, so a group may be only a fragment of its pathway.
Gene identifiers with a prefix, such as kst:KSMBR1_2530, appear to be sequence matches in KEGG and can belong to other species.

reaction | equation | compartment | EC | gene rule | PMID
rxn24829_c: Molybdenum Cofactor Biosynthesis Protein 1 | H2O + GTP → PPi + H+ + 8-amino-2,12,12-trihydroxy-4,4a,5a,6,9,10,11,11a,12,12a-decahydro-[1,3,2]dioxaphosphinino[4',5':5,6]pyrano[3,2-g]pteridine 2-oxide | cytosol | 4.1.99.18 | kst:KSMBR1_2530 or ccc:G157_07770 | -
rxn16824_c: 7-carboxy-7-carbaguanine:ammonia ligase (ADP-forming) | 2-amino-4-oxo-4,7-dihydro-3H-pyrrolo[2,3-d]pyrimidine-5-carboxylate + ATP + NH3 → 7-Cyano-7-deazaguanine + H2O + ADP + Phosphate + H+ | cytosol | 6.3.4.20 | ccq:N149_0017 | -
rxn20499_c: Aminodeoxychorismate Synthase | L-Glutamine + Chorismate ⇌ ADC + L-Glutamate | cytosol | 2.6.1.85 | ccc:G157_04365 or ccq:N149_0857 | -
rxn19488_c: 7,8-dihydrofolate synthetase | Dihydropteroate + ATP + L-Glutamate → Dihydrofolate + ADP + Phosphate + H+ | cytosol | 6.3.2.12, 6.3.2.17 | ccq:N149_1029 | -
rxn19071_c: Aminodeoxychorismate Lyase | ADC → Pyruvate + H+ + ABEE | cytosol | 4.1.3.38 | ccq:N149_0857 | -
rxn30380_c: (2-amino-4-hydroxy-7,8-dihydropteridin-6-yl)methyl-diphosphate:4-aminobenzoate 2-amino-4-hydroxydihydropteridine-6-methenyltransferase | ABEE + 2-Amino-4-hydroxy-6-hydroxymethyl-7-8-dihydropteridinediphosphate → PPi + Dihydropteroate | cytosol | 2.5.1.15 | ccq:N149_1227 | -
rxn30369_c: 2-Amino-4-hydroxy-6-hydroxymethyl-7,8-dihydropteridine:4- | ABEE + 6-hydroxymethyl dihydropterin ⇌ H2O + Dihydropteroate | cytosol | 2.5.1.15 | ccq:N149_1227 | -
rxn00302_c: Gtp 8,9-Hydrolase | H2O + GTP → Formamidopyrimidine nucleoside triphosphate + H+ | cytosol | 3.5.4.16 | ccq:N149_1513 or ccc:G157_05315 or wsu:WS2117 | -
rxn03419_c: Formamidopyrimidine Nucleoside Triphosphate Amidohydrolase | H2O + Formamidopyrimidine nucleoside triphosphate ⇌ 2,5-Diaminopyrimidine nucleoside triphosphate + Formate + H+ | cytosol | 3.5.4.16 | ccq:N149_1513 or ccc:G157_05315 or wsu:WS2117 | -
rxn03421_c: 2,5-Diaminopyrimidine Nucleoside Triphosphate Mutase | 2,5-Diaminopyrimidine nucleoside triphosphate ⇌ 2,5-Diamino-6-(5'-triphosphoryl-3',4'-trihydroxy-2'-oxopentyl)- amino-4-oxopyrimidine | cytosol | 3.5.4.16 | ccq:N149_1513 or ccc:G157_05315 or wsu:WS2117 | -
rxn03174_c: 2-Amino-4-Hydroxy-6-(Erythro-1,2,3-Trihydroxypropyl) Dihydropteridine Triphosphate Hydrolase | 2,5-Diamino-6-(5'-triphosphoryl-3',4'-trihydroxy-2'-oxopentyl)- amino-4-oxopyrimidine → H2O + 7,8-Dihydroneopterin 3'-triphosphate | cytosol | 3.5.4.16 | ccq:N149_1513 or ccc:G157_05315 or wsu:WS2117 | -
rxn03167_c: 2-Amino-4-Hydroxy-6-(Erythro-1,2,3-Trihydroxypropyl) Dihydropteridine Triphosphate Phosphohydrolase (Alkaline Optimum) | 7,8-Dihydroneopterin 3'-triphosphate + 3 H2O → 3 Phosphate + 2 H+ + Dihydroneopterin | cytosol | 3.1.3.1 | llm:llmg_1854 | -
rxn30368_c: Dihydroneopterin Aldolase | Dihydroneopterin ⇌ Glycolaldehyde + 6-hydroxymethyl dihydropterin | cytosol | 4.1.2.25 | ccc:G157_06855 | -
rxn30396_c: 2-amino-4-hydroxy-6-hydroxymethyldihydropteridine diphosphokinase | ATP + 6-hydroxymethyl dihydropterin ⇌ 2-Amino-4-hydroxy-6-hydroxymethyl-7-8-dihydropteridinediphosphate + AMP + 2 H+ | cytosol | 2.7.6.3 | mfv:Mfer_0488 or ccc:G157_00315 or metb:AW729_04670 | -
rxn03173_c: Dihydroneopterin triphosphate pyrophosphatase | H2O + 7,8-Dihydroneopterin 3'-triphosphate → Dihydroneopterin phosphate + PPi + H+ | cytosol | 3.6.1.-, 3.6.1.67 | meu:ACJ67_00655 | -
rxn02986_c: 2-Amino-4-Hydroxy-6-(Erythro-1,2,3-Trihydroxypropyl) Dihydropteridine Triphosphate Lyase | 7,8-Dihydroneopterin 3'-triphosphate ⇌ 6-Pyruvoyltetrahydropterin + Triphosphate | cytosol | 4.2.3.12 | ccc:G157_07760 | -
rxn16806_c: 7,8-Dihydroneopterin 3'-Triphosphate Acetaldehyde-Lyase (6-Carboxy-5,6,7,8-Tetrahydropterin And Triphosphate-Forming) | H2O + 7,8-Dihydroneopterin 3'-triphosphate ⇌ 2-amino-4-oxo-3,4,5,6,7,8-hexahydropteridine-6-carboxylate + H+ + Acetaldehyde + Triphosphate | cytosol | 4.1.2.50 | ccc:G157_07760 | -

Genes: kst:KSMBR1_2530, ccc:G157_07770, ccq:N149_0017, ccq:N149_1029, ccc:G157_06855, mfv:Mfer_0488, ccc:G157_00315, metb:AW729_04670, ccq:N149_1227, ccc:G157_04365, ccq:N149_0857, llm:llmg_1854, ccq:N149_1513, ccc:G157_05315, wsu:WS2117, meu:ACJ67_00655, ccc:G157_07760